Path2Models BMID000000140807: Tyrosine metabolism
Organism: Staphylococcus aureus (strain N315)
5 reactions and 5 genes.
The model assigns no subsystems; reactions are grouped by the KEGG pathway of their KEGG reaction, so a group may be only a fragment of its pathway. Arrows are two-way because the pipeline did not curate directions.

- 3,4-dihydroxyphenylethyleneglycol + NAD(+) <-> H(+) + NADH(2-) + 3,4-dihydroxymandelaldehyde in the intracellular. 3,4-dihydroxyphenylethyleneglycol:NAD+ oxidoreductase (EC 1.1.1.1), encoded by SA0143 or SA0562.
- H(+) + CoA + p-Hydroxyphenylacetylglycine <-> glycine + 4-Hydroxyphenylacetyl-CoA in the intracellular. R04777 (EC 2.3.1.-), encoded by SA2342.
- 2-oxoglutarate + L-tyrosine zwitterion <-> 3-(4-hydroxyphenyl)pyruvate + L-glutamate in the intracellular. L-tyrosine:2-oxoglutarate aminotransferase (EC 2.6.1.1, 2.6.1.5, 2.6.1.57, 2.6.1.9), encoded by SA0679 or SA2469.
- H(+) + H2O + dioxygen + L-tyrosine zwitterion <-> H(+) + NH4(+) + 3-(4-hydroxyphenyl)pyruvate + hydrogen peroxide in the intracellular. L-Tyrosine:oxygen oxidoreductase (deaminating) (EC 1.4.3.2), encoded by SA0679 or SA2469.
- pyruvate + L-tyrosine zwitterion <-> 3-(4-hydroxyphenyl)pyruvate + L-alanine zwitterion in the intracellular. L-tyrosine:pyruvate aminotransferase (EC 2.6.1.58), encoded by SA0679 or SA2469.